# Phenazine biosynthesis - Burkholderia mallei NCTC 10229
KEGG pathway bml00405
Organism: Burkholderia mallei NCTC 10229 (Prokaryotes > Bacteria > Betaproteobacteria > Burkholderia)
The steps and any description are KEGG's general ones. This genome's genes are matched to them by orthology.
Class: Metabolism > Biosynthesis of other secondary metabolites

## Reactions
* 5-Methylphenazine-1-carboxylate => Pyocyanine. 5-Methylphenazine-1-carboxylate + NADH + Oxygen <=> Pyocyanine + NAD+ + CO2 + H2O (R11346, EC 1.14.13.218). Catalysed by 5-methylphenazine-1-carboxylate 1-monooxygenase: BMA10229_1769.
* Chorismate => Anthranilate. Chorismate + L-Glutamine <=> Anthranilate + Pyruvate + L-Glutamate (R00986, EC 4.1.3.27). Catalysed by anthranilate synthase component I: trpE (BMA10229_0940); anthranilate synthase component II: trpG (BMA10229_0941).
* Phenazine-1-carboxylate => 1-Hydroxyphenazine. Phenazine-1-carboxylate + NADH + Oxygen + H+ <=> 1-Hydroxyphenazine + NAD+ + CO2 + H2O (R11578, EC 1.14.13.218). Catalysed by 5-methylphenazine-1-carboxylate 1-monooxygenase: BMA10229_1769.
